Lactobacillus plantarum strain Kanjika2007 (Tjmoutinho/Lactobacillus): Porphyrin and chlorophyll metabolism
Organism: Lactiplantibacillus plantarum
17 reactions and 4 genes.
The model file names no subsystems; reactions are grouped by the subsystem or pathway that their identifiers have in BiGG, VMH, KEGG or MetaCyc, so a group may be only a fragment of its pathway.

1. L-Glutamate:tRNA(Glu) ligase (AMP-forming) (rxn06937_c), EC 6.1.1.17, 6.1.1.24
   ATP + L-Glutamate + tRNA-Glu → PPi + AMP + H+ + L-Glutamyl-tRNA-Glu  (cytosol)
   Genes: 1590_._307_._peg_._2480

2. precorrin-8X methylmutase (rxn04052_c), EC 5.4.1.2, 5.4.99.60
   2 H+ + Cobalt-precorrin 8 ⇌ Cobyrinate  (cytosol)
   Genes: 1590_._307_._peg_._2398

3. Precorrin 8X 11,12-methylmutase (rxn03512_c), EC 5.4.1.2, 5.4.99.61
   3 H+ + Precorrin 8 ⇌ Hydrogenobyrinate  (cytosol)
   Genes: 1590_._307_._peg_._2398

4. protoheme ferro-lyase (protoporphyrin-forming) (rxn00224_c), EC 4.99.1.1
   Protoporphyrin + Fe2+ ⇌ Heme + 2 H+  (cytosol)
   Genes: 1590_._307_._peg_._1011

5. ATP:cobinamide Cobeta-adenosyltransferase (rxn05029_c), EC 2.5.1.17
   ATP + H+ + Cobinamide → Triphosphate + Adenosyl cobinamide  (cytosol)

6. Adenosyl cobinamide kinase (rxn03536_c), EC 2.7.1.156
   ATP + Adenosyl cobinamide ⇌ ADP + H+ + Adenosyl cobinamide phosphate  (cytosol)
   Genes: 1590_._307_._peg_._1615

7. rxn04413 (rxn04413_c), EC 2.7.1.156
   GTP + Adenosyl cobinamide ⇌ GDP + H+ + Adenosyl cobinamide phosphate  (cytosol)
   Genes: 1590_._307_._peg_._1615

8. Adenosyl cobinamide phosphate guanyltransferase (rxn03537_c), EC 2.7.7.62
   GTP + Adenosyl cobinamide phosphate → PPi + H+ + Adenosylcobinamide-GDP  (cytosol)

9. Adenosylcobalamin 5'-phosphate synthase (rxn03538_c), EC 2.7.8.26
   alpha-Ribazole + Adenosylcobinamide-GDP → H+ + GMP + Calomide  (cytosol)

10. Nicotinate-nucleotide:dimethylbenzimidazole phospho-D-ribosyltransferase (rxn02897_c), EC 2.4.2.21
   Nicotinate ribonucleotide + Dimethylbenzimidazole → H+ + Niacin + alpha-Ribazole 5'-phosphate  (cytosol)

11. alpha-ribazole 5-phosphate phosphatase (rxn03150_c), EC 3.1.3.73
   H2O + alpha-Ribazole 5'-phosphate → Phosphate + alpha-Ribazole  (cytosol)

12. Protoporphyrinogen-IX:oxygen oxidoreductase (rxn02304_c), EC 1.3.3.4
   6 H2O + 2 Protoporphyrin → 3 O2 + 2 ProtoporphyrinogenIX  (cytosol)

13. Coproporphyrinogen:oxygen oxidoreductase(decarboxylating) (rxn02303_c), EC 1.3.3.3
   2 H2O + 2 CO2 + ProtoporphyrinogenIX → O2 + 2 H+ + CoproporphyrinogenIII  (cytosol)

14. Uroporphyrinogen-III carboxy-lyase (rxn02288_c), EC 4.1.1.37
   4 CO2 + CoproporphyrinogenIII → 4 H+ + UroporphyrinogenIII  (cytosol)

15. S-Adenosyl-L-methionine:uroporphyrin-III C-methyltransferase (rxn02287_c), EC 2.1.1.107
   2 S-Adenosyl-L-methionine + UroporphyrinogenIII → 2 S-Adenosyl-homocysteine + H+ + Precorrin 2  (cytosol)

16. S-Adenosyl-L-methionine:uroporphyrin-III C-methyltransferase (rxn02774_c), EC 1.3.1.76
   NAD + Precorrin 2 → NADH + 2 H+ + Sirohydrochlorin  (cytosol)

17. S-Adenosyl-L-methionine:uroporphyrin-III C-methyltransferase (rxn02056_c), EC 4.99.1.4
   Sirohydrochlorin + Fe2+ → 2 H+ + Siroheme  (cytosol)